Organism: Homo sapiens
Category: Metabolic

Summary
A triglyceride (TG, triacylglycerol, TAG, or triacylglyceride) is an ester derived from glycerol and three fatty acids. Triglycerides are the main constituents of body fat in humans and other animals, as well as vegetable fat. They are also present in the blood to enable the bidirectional transference of adipose fat and blood glucose from the liver, and are a major component of human skin oils. (Wikipedia) De novo biosynthesis of triglycerides is also known as the phosphatidic acid pathway, and it is mainly associated with the liver and adipose tissue. All membrane-localized enzymes are coloured dark green in the image. First, dihydroxyacetone phosphate (or glycerone phosphate) from glycolysis is used by the cytosolic enzyme glycerol-3-phosphate dehydrogenase [NAD(+)] to synthesize sn-glycerol 3-phosphate. Second, the mitochondrial outer membrane enzyme glycerol-3-phosphate acyltransferase esterifies an acyl-group to the sn-1 position of sn-glycerol 3-phosphate to form 1-acyl-sn-glycerol 3-phosphate (lysophosphatidic acid or LPA). The next three steps are localized to the endoplasmic reticulum membrane. The enzyme 1-acyl-sn-glycerol-3-phosphate acyltransferase converts LPA into phosphatidic acid (1,2-diacyl-sn-glycerol 3-phosphate) by esterifying an acyl-group to the sn-2 position of the glycerol backbone. Next, magnesium-dependent phosphatidate phosphatase catalyzes the conversion of phosphatidic acid into diacylglycerol. Last, the enzyme diacylglycerol O-acyltransferase synthesizes triacylglycerol from diacylglycerol and a fatty acyl-CoA.

Reactions
1. NADH + Dihydroxyacetone phosphate + Hydrogen Ion => NAD + Glycerol 3-phosphate; catalyst: Glycerol-3-phosphate dehydrogenase [NAD(+)], cytoplasmic (GPD1)
2. Docosanoyl-CoA + Glycerol 3-phosphate => Coenzyme A + LPA(22:0/0:0); catalyst: Glycerol-3-phosphate acyltransferase 1, mitochondrial (GPAM)
3. Palmityl-CoA + LPA(22:0/0:0) => Coenzyme A + PA(22:0/16:0); catalyst: 1-acyl-sn-glycerol-3-phosphate acyltransferase alpha (AGPAT1)
4. Water + PA(22:0/16:0) => DG(22:0/16:0/0:0) + Phosphate; catalyst: Phosphatidate phosphatase LPIN1 (LPIN1)
5. DG(22:0/16:0/0:0) + Isoheneicosanoyl-CoA => Coenzyme A + TG(22:0/16:0/i-21:0); catalyst: Diacylglycerol O-acyltransferase 1 (DGAT1)

Linked pathways
Glycolysis via Dihydroxyacetone phosphate

Proteins
Glycerol-3-phosphate acyltransferase 1, mitochondrial (GPAM, Q9HCL2); Glycerol-3-phosphate dehydrogenase [NAD(+)], cytoplasmic (GPD1, P21695); 1-acyl-sn-glycerol-3-phosphate acyltransferase alpha (AGPAT1, Q99943); Diacylglycerol O-acyltransferase 1 (DGAT1, O75907); Phosphatidate phosphatase LPIN1 (LPIN1, Q14693)

Metabolites
Coenzyme A; DG(22:0/16:0/0:0); Dihydroxyacetone phosphate; Docosanoyl-CoA; Glycerol 3-phosphate; Hydrogen Ion; Isoheneicosanoyl-CoA; LPA(22:0/0:0); NAD; NADH; PA(22:0/16:0); Palmityl-CoA; Phosphate; TG(22:0/16:0/i-21:0); Water

References
PMID 18238778, PMID 21873652, PMID 16214399, PMID 8944226, PMID 24549054, PMID 7772607, PMID 14702039, PMID 17974005

Pathway: De Novo Triacylglycerol Biosynthesis TG(22:0/16:0/i-21:0) (SMP0036118, PW037020)